Histidine metabolism in Lachnoclostridium nov ERR2230076
Subsystem of AGORA2 Lachnoclostridium nov ERR2230076, a genome-scale metabolic model of Lachnoclostridium nov ERR2230076, version 2.01. It holds 11 reactions and 12 genes.
Reactions are grouped by the subsystem they have in other AGORA2 strains.

1. ATP phosphoribosyltransferase (ATPPRT), EC 2.4.2.17
   ATP + 5-Phospho-alpha-D-ribose 1-diphosphate => Diphosphate + 1-(5-Phosphoribosyl)-ATP  (cytoplasm)
   Genes: ERR2230076.contigs.RAST.CDS.3314 or (unknown gene and ERR2230076.contigs.RAST.CDS.3313)

2. phosphoribosyl-ATP pyrophosphatase (PRATPP), EC 3.6.1.31
   H2O + 1-(5-Phosphoribosyl)-ATP => H+ + Diphosphate + 1-(5-Phosphoribosyl)-AMP  (cytoplasm)
   Genes: ERR2230076.contigs.RAST.CDS.3317 and ERR2230076.contigs.RAST.CDS.3317

3. phosphoribosyl-AMP cyclohydrolase (PRAMPC), EC 3.5.4.19
   H2O + 1-(5-Phosphoribosyl)-AMP => 1-(5-Phosphoribosyl)-5-[(5-phosphoribosylamino)methylideneamino]imidazole-4-carboxamide  (cytoplasm)
   Genes: ERR2230076.contigs.RAST.CDS.3317 and ERR2230076.contigs.RAST.CDS.3317

4. 1-(5-phosphoribosyl)-5-[(5-phosphoribosylamino)methylideneamino)imidazole-4-carboxamide isomerase (PRMICI), EC 5.3.1.16
   1-(5-Phosphoribosyl)-5-[(5-phosphoribosylamino)methylideneamino]imidazole-4-carboxamide <=> 5-[(5-phospho-1-deoxyribulos-1-ylamino)methylideneamino]-1-(5-phosphoribosyl)imidazole-4-carboxamide  (cytoplasm)
   Genes: ERR2230076.contigs.RAST.CDS.3317 or ERR2230076.contigs.RAST.CDS.412

5. Imidazole-glycerol-3-phosphate synthase (IG3PS), EC 2.4.2.-
   L-glutamine + 5-[(5-phospho-1-deoxyribulos-1-ylamino)methylideneamino]-1-(5-phosphoribosyl)imidazole-4-carboxamide => 5-Amino-1-(5-Phospho-D-ribosyl)imidazole-4-carboxamide + D-erythro-1-(Imidazol-4-yl)glycerol 3-phosphate + L-glutamate + H+  (cytoplasm)
   Genes: ERR2230076.contigs.RAST.CDS.1138 and ERR2230076.contigs.RAST.CDS.1137

6. imidazoleglycerol-phosphate dehydratase (IGPDH), EC 4.2.1.19
   D-erythro-1-(Imidazol-4-yl)glycerol 3-phosphate => H2O + 3-(Imidazol-4-yl)-2-oxopropyl phosphate  (cytoplasm)
   Genes: ERR2230076.contigs.RAST.CDS.3316

7. Histidinol-phosphate aminotransferase (EC 2.6.1.9) (HSTPTr)
   2-Oxoglutarate + L-Histidinol phosphate <=> L-glutamate + 3-(Imidazol-4-yl)-2-oxopropyl phosphate  (cytoplasm)
   Genes: ERR2230076.contigs.RAST.CDS.1945 and unknown gene

8. histidinol-phosphatase (HISTP), EC 3.1.3.15
   H2O + L-Histidinol phosphate => L-Histidinol + phosphate  (cytoplasm)
   Genes: ERR2230076.contigs.RAST.CDS.1545 or ERR2230076.contigs.RAST.CDS.698

9. L-histidinol:NAD+ oxidoreductase (HISTDOX)
   L-Histidinol + NAD+ <=> H+ + L-Histidinal + NADH  (cytoplasm)
   Genes: ERR2230076.contigs.RAST.CDS.3315

10. L-histidinal:NAD+ oxidoreductase (HISTLOX)
   H2O + L-Histidinal + NAD+ => 2 H+ + L-histidine + NADH  (cytoplasm)
   Genes: ERR2230076.contigs.RAST.CDS.3315

11. Imidazole Acetaldeyde Dehydrogenase (IMACTD), EC 1.2.1.3
   H2O + imidazole-4-acetaldehyde + NAD+ => 2 H+ + imidazol-4-ylacetate + NADH  (cytoplasm)
   Genes: ERR2230076.contigs.RAST.CDS.1978

Genes: ERR2230076.contigs.RAST.CDS.3314, ERR2230076.contigs.RAST.CDS.3313, ERR2230076.contigs.RAST.CDS.3315, ERR2230076.contigs.RAST.CDS.1545, ERR2230076.contigs.RAST.CDS.698, ERR2230076.contigs.RAST.CDS.1945, ERR2230076.contigs.RAST.CDS.1138, ERR2230076.contigs.RAST.CDS.1137, ERR2230076.contigs.RAST.CDS.3316, ERR2230076.contigs.RAST.CDS.1978, ERR2230076.contigs.RAST.CDS.3317, ERR2230076.contigs.RAST.CDS.412